Pyrimidine metabolism in an organism or community that the file does not name
Subsystem of iCZ843_H_2 (abzuniga22/gem3), a genome-scale metabolic model of an organism or community that the file does not name. It holds 21 reactions and 16 genes.
The model file names no subsystems; reactions are grouped by the subsystem or pathway that their identifiers have in BiGG, VMH, KEGG or MetaCyc, so a group may be only a fragment of its pathway.

reaction | equation | compartment | EC | gene rule | PMID
dihydropyrimidinase | 5,6-dihydrouracil + H2O <=> N-Carbamoyl-beta-alanine | cytoplasm | 3.5.2.2 | maker_Scaffold_1280-augustus-gene-0.123 | -
beta-ureidopropionase | N-Carbamoyl-beta-alanine + H+ + H2O => beta-Alanine + CO2 + Ammonium | cytoplasm | 3.5.1.6 | (maker_Scaffold_1288-snap-gene-0.24) or (maker_Scaffold_2694-augustus-gene-0.11) | -
dATP:cytidine 5'-phosphotransferase | Cytidine + dATP => CMP + dADP + H+ | cytoplasm | 2.7.1.48 | maker_Scaffold_2053-augustus-gene-0.13 | -
dATP:uridine 5'-phosphotransferase | dATP + Uridine => dADP + H+ + UMP | cytoplasm | 2.7.1.48 | maker_Scaffold_2053-augustus-gene-0.13 | -
dCTP:cytidine 5'-phosphotransferase | Cytidine + dCTP => CMP + dCDP + H+ | cytoplasm | 2.7.1.48 | maker_Scaffold_2053-augustus-gene-0.13 | -
dCTP:uridine 5'-phosphotransferase | dCTP + Uridine => dCDP + H+ + UMP | cytoplasm | 2.7.1.48 | maker_Scaffold_2053-augustus-gene-0.13 | -
dGTP:cytidine 5'-phosphotransferase | Cytidine + dGTP => CMP + dGDP + H+ | cytoplasm | 2.7.1.48 | maker_Scaffold_2053-augustus-gene-0.13 | -
dGTP:uridine 5'-phosphotransferase | dGTP + Uridine => dGDP + H+ + UMP | cytoplasm | 2.7.1.48 | maker_Scaffold_2053-augustus-gene-0.13 | -
dTTP:cytidine 5'-phosphotransferase | Cytidine + dTTP => CMP + dTDP + H+ | cytoplasm | 2.7.1.48 | maker_Scaffold_2053-augustus-gene-0.13 | -
dTDP phosphohydrolase | dTDP + H2O => dTMP + H+ + Phosphate | cytoplasm | 3.6.1, 3.6.1.5 | genemark_Scaffold_651-abinit-gene-0.33 | -
dTTP:uridine 5'-phosphotransferase | dTTP + Uridine => dTDP + H+ + UMP | cytoplasm | 2.7.1.48 | maker_Scaffold_2053-augustus-gene-0.13 | -
dUTP:cytidine 5'-phosphotransferase | Cytidine + dUTP => CMP + dUDP + H+ | cytoplasm | 2.7.1.48 | maker_Scaffold_2053-augustus-gene-0.13 | -
dUTP:uridine 5'-phosphotransferase | dUTP + Uridine => dUDP + H+ + UMP | cytoplasm | 2.7.1.48 | maker_Scaffold_2053-augustus-gene-0.13 | -
hydrogen-carbonate:L-glutamine amido-ligase, mitochondria | 2 ATP + L-Glutamine + H2O + Bicarbonate => 2 ADP + Carbamoyl phosphate + L-Glutamate + 2 H+ + Phosphate | mitochondrion | 6.3.5.5 | maker_Scaffold_556-augustus-gene-0.46 and augustus_masked_Scaffold_835-abinit-gene-0.5 | -
aspartate carbamoyltransferase, mitochondria | L-Aspartate + Carbamoyl phosphate => N-Carbamoyl-L-aspartate + Phosphate | mitochondrion | 2.1.3.2 | genemark_Scaffold_2835-abinit-gene-0.1 | -
dihydroorotase | N-Carbamoyl-L-aspartate <=> (S)-Dihydroorotate + H+ + H2O | mitochondrion | 3.5.2.3 | genemark_Scaffold_335-abinit-gene-0.8 | -
dihydroorotate oxidase, mitochondria | (S)-Dihydroorotate + H+ + O2 <=> Hydrogen peroxide + Orotate | mitochondrion | 1.3.99.11 | maker_Scaffold_1105-augustus-gene-0.51 | -
ITP:cytidine 5'-phosphotransferase | Cytidine + ITP => CMP + H+ + IDP | cytoplasm | 2.7.1.48 | maker_Scaffold_2053-augustus-gene-0.13 | -
thioredoxin-disulfide reductase, chloroplast | H+ + Nicotinamide adenine dinucleotide phosphate - reduced + Oxidized thioredoxin => Nicotinamide adenine dinucleotide phosphate + Reduced thioredoxin | chloroplast | 1.6.4.5, 1.8.1.9 | (genemark_Scaffold_123-abinit-gene-0.59 and maker_Scaffold_324-augustus-gene-0.51) or (genemark_Scaffold_123-abinit-gene-0.59 and maker_Scaffold_1792-snap-gene-0.41) or (genemark_Scaffold_123-abinit-gene-0.59 and genemark_Scaffold_242-abinit-gene-0.5) or (genemark_Scaffold_123-abinit-gene-0.59 and augustus_masked_Scaffold_797-abinit-gene-0.1) or (genemark_Scaffold_123-abinit-gene-0.59) or (maker_Scaffold_234-snap-gene-0.216 and maker_Scaffold_324-augustus-gene-0.51) or (genemark_Scaffold_123-abinit-gene-0.59) or (maker_Scaffold_234-snap-gene-0.216 and maker_Scaffold_1792-snap-gene-0.41) or (maker_Scaffold_234-snap-gene-0.216 and genemark_Scaffold_242-abinit-gene-0.5) or (maker_Scaffold_234-snap-gene-0.216 and augustus_masked_Scaffold_797-abinit-gene-0.1) | -
UTP:cytidine 5'-phosphotransferase | Cytidine + UTP => CMP + H+ + UDP | cytoplasm | 2.7.1.48 | maker_Scaffold_2053-augustus-gene-0.13 | -
UTP:uridine 5'-phosphotransferase | Uridine + UTP => H+ + UDP + UMP | cytoplasm | 2.7.1.48 | maker_Scaffold_2053-augustus-gene-0.13 | -